Pathway: 2-Oxocarboxylic acid metabolism - Hippea maritima
KEGG pathway hmr01210
Organism: Hippea maritima (Prokaryotes > Bacteria > Campylobacterota > Hippea)
Genes are placed on KEGG's reference pathway by orthology. The organism may not use every step.
Class: Pathway map

Valine/isoleucine biosynthesis, pyruvate => valine / 2-oxobutanoate => isoleucine (module M00019, complete in this genome):
Step 1: Pyruvate => (S)-2-Acetolactate. (S)-2-Acetolactate + CO2 <=> 2 Pyruvate (R00226, EC 2.2.1.6). Catalysed by acetolactate synthase I/II/III large subunit: Hipma_0707; acetolactate synthase I/III small subunit: Hipma_0708.
Step 2: (S)-2-Acetolactate <=> 3-Hydroxy-3-methyl-2-oxobutanoic acid (R05071, EC 1.1.1.86). Catalysed by ketol-acid reductoisomerase: Hipma_0709.
Step 3: 3-Hydroxy-3-methyl-2-oxobutanoic acid => (R)-2,3-Dihydroxy-3-methylbutanoate. (R)-2,3-Dihydroxy-3-methylbutanoate + NADP+ <=> 3-Hydroxy-3-methyl-2-oxobutanoic acid + NADPH + H+ (R04440, EC 1.1.1.86). Catalysed by ketol-acid reductoisomerase: Hipma_0709.
* Alternative to steps 2-3: (S)-2-Acetolactate => (R)-2,3-Dihydroxy-3-methylbutanoate. (R)-2,3-Dihydroxy-3-methylbutanoate + NADP+ <=> (S)-2-Acetolactate + NADPH + H+ (R04439, EC 1.1.1.86). Catalysed by ketol-acid reductoisomerase: Hipma_0709.
Step 4: (R)-2,3-Dihydroxy-3-methylbutanoate => 3-Methyl-2-oxobutanoic acid. (R)-2,3-Dihydroxy-3-methylbutanoate <=> 3-Methyl-2-oxobutanoic acid + H2O (R04441, EC 4.2.1.9). Catalysed by dihydroxy-acid dehydratase: Hipma_1168.
Step 5: 3-Methyl-2-oxobutanoic acid <=> L-Valine. L-Valine + 2-Oxoglutarate <=> 3-Methyl-2-oxobutanoic acid + L-Glutamate (R01214, EC 2.6.1.42). Catalysed by branched-chain amino acid aminotransferase: Hipma_1577.
Step 6: New starting compound: 2-Oxobutanoate => (S)-2-Aceto-2-hydroxybutanoate. Pyruvate + 2-Oxobutanoate <=> (S)-2-Aceto-2-hydroxybutanoate + CO2 (R08648, EC 2.2.1.6). Catalysed by acetolactate synthase I/II/III large subunit: Hipma_0707; acetolactate synthase I/III small subunit: Hipma_0708.
Step 7: (S)-2-Aceto-2-hydroxybutanoate <=> (R)-3-Hydroxy-3-methyl-2-oxopentanoate (R05069, EC 1.1.1.86). Catalysed by ketol-acid reductoisomerase: Hipma_0709.
Step 8: (R)-3-Hydroxy-3-methyl-2-oxopentanoate => (R)-2,3-Dihydroxy-3-methylpentanoate. (R)-2,3-Dihydroxy-3-methylpentanoate + NADP+ <=> (R)-3-Hydroxy-3-methyl-2-oxopentanoate + NADPH + H+ (R05068, EC 1.1.1.86). Catalysed by ketol-acid reductoisomerase: Hipma_0709.
Step 9: (R)-2,3-Dihydroxy-3-methylpentanoate => (S)-3-Methyl-2-oxopentanoic acid. (R)-2,3-Dihydroxy-3-methylpentanoate <=> (S)-3-Methyl-2-oxopentanoic acid + H2O (R05070, EC 4.2.1.9). Catalysed by dihydroxy-acid dehydratase: Hipma_1168.
Step 10: (S)-3-Methyl-2-oxopentanoic acid <=> L-Isoleucine. L-Isoleucine + 2-Oxoglutarate <=> (S)-3-Methyl-2-oxopentanoic acid + L-Glutamate (R02199, EC 2.6.1.42). Catalysed by branched-chain amino acid aminotransferase: Hipma_1577.

Citrate cycle, first carbon oxidation, oxaloacetate => 2-oxoglutarate (module M00010, complete in this genome):
Step 1: Oxaloacetate + Acetyl-CoA => Citrate. Citrate + CoA <=> Acetyl-CoA + H2O + Oxaloacetate (R00351, EC 2.3.3.1). Catalysed by citrate synthase: Hipma_0545.
Step 2: Citrate => Isocitrate. Citrate <=> cis-Aconitate + H2O (R01325, EC 4.2.1.3). Catalysed by aconitate hydratase: Hipma_0218. Then: Isocitrate <=> cis-Aconitate + H2O (R01900, EC 4.2.1.3). Catalysed by aconitate hydratase: Hipma_0218. Alternatively: Citrate <=> Isocitrate (R01324, EC 4.2.1.3). Catalysed by aconitate hydratase: Hipma_0218.
Step 3: Isocitrate => 2-Oxoglutarate. Isocitrate + NADP+ <=> Oxalosuccinate + NADPH + H+ (R01899, EC 1.1.1.42). Catalysed by isocitrate dehydrogenase: Hipma_1534. Then: Oxalosuccinate <=> 2-Oxoglutarate + CO2 (R00268, EC 1.1.1.42). Catalysed by isocitrate dehydrogenase: Hipma_1534. Alternatively: Isocitrate + NADP+ <=> 2-Oxoglutarate + CO2 + NADPH + H+ (R00267, EC 1.1.1.42). Catalysed by isocitrate dehydrogenase: Hipma_1534.

Ornithine biosynthesis, glutamate => ornithine (module M00028, complete in this genome):
Step 1: L-Glutamate => N-Acetyl-L-glutamate. Acetyl-CoA + L-Glutamate <=> CoA + N-Acetyl-L-glutamate (R00259, EC 2.3.1.1). Catalysed by amino-acid N-acetyltransferase: Hipma_1490; glutamate N-acetyltransferase / amino-acid N-acetyltransferase: Hipma_0211.
Step 2: N-Acetyl-L-glutamate => N-Acetyl-L-glutamate 5-phosphate. ATP + N-Acetyl-L-glutamate <=> ADP + N-Acetyl-L-glutamate 5-phosphate (R02649, EC 2.7.2.8). Catalysed by acetylglutamate kinase: Hipma_1471.
Step 3: N-Acetyl-L-glutamate 5-phosphate => N-Acetyl-L-glutamate 5-semialdehyde. N-Acetyl-L-glutamate 5-semialdehyde + Orthophosphate + NADP+ <=> N-Acetyl-L-glutamate 5-phosphate + NADPH + H+ (R03443, EC 1.2.1.38). Catalysed by N-acetyl-gamma-glutamyl-phosphate reductase: Hipma_0210.
Step 4: N-Acetyl-L-glutamate 5-semialdehyde => N-Acetylornithine. N-Acetylornithine + 2-Oxoglutarate <=> N-Acetyl-L-glutamate 5-semialdehyde + L-Glutamate (R02283, EC 2.6.1.11). Catalysed by acetylornithine/N-succinyldiaminopimelate aminotransferase: Hipma_0244.
Step 5: N-Acetylornithine => L-Ornithine. N-Acetylornithine + L-Glutamate <=> L-Ornithine + N-Acetyl-L-glutamate (R02282, EC 2.3.1.35). Catalysed by glutamate N-acetyltransferase / amino-acid N-acetyltransferase: Hipma_0211.

Leucine biosynthesis, 2-oxoisovalerate => 2-oxoisocaproate (module M00432, complete in this genome):
Step 1: 3-Methyl-2-oxobutanoic acid + Acetyl-CoA => alpha-Isopropylmalate. alpha-Isopropylmalate + CoA <=> Acetyl-CoA + 3-Methyl-2-oxobutanoic acid + H2O (R01213, EC 2.3.3.13). Catalysed by 2-isopropylmalate synthase: Hipma_0712.
Step 2: alpha-Isopropylmalate => (2R,3S)-3-Isopropylmalate. alpha-Isopropylmalate <=> 2-Isopropylmaleate + H2O (R03968, EC 4.2.1.33). Catalysed by 3-isopropylmalate/(R)-2-methylmalate dehydratase large subunit: Hipma_0450; 3-isopropylmalate/(R)-2-methylmalate dehydratase small subunit: Hipma_0451. Then: (2R,3S)-3-Isopropylmalate <=> 2-Isopropylmaleate + H2O (R04001, EC 4.2.1.33). Catalysed by 3-isopropylmalate/(R)-2-methylmalate dehydratase large subunit: Hipma_0450; 3-isopropylmalate/(R)-2-methylmalate dehydratase small subunit: Hipma_0451.
Step 3: (2R,3S)-3-Isopropylmalate => 4-Methyl-2-oxopentanoate. (2R,3S)-3-Isopropylmalate + NAD+ <=> (2S)-2-Isopropyl-3-oxosuccinate + NADH + H+ (R04426, EC 1.1.1.85). Catalysed by 3-isopropylmalate dehydrogenase: Hipma_0452. Then: 4-Methyl-2-oxopentanoate + CO2 <=> (2S)-2-Isopropyl-3-oxosuccinate (R01652). Non-enzymatic.

Isoleucine biosynthesis, pyruvate => 2-oxobutanoate (module M00535, partly present):
Step 1: Pyruvate => (R)-2-Methylmalate. Reaction R07399. No gene is listed for this step.
Step 2: (R)-2-Methylmalate => 2-Methylmaleate. (R)-2-Methylmalate <=> 2-Methylmaleate + H2O (R03896, EC 4.2.1.35). Catalysed by 3-isopropylmalate/(R)-2-methylmalate dehydratase large subunit: Hipma_0450; 3-isopropylmalate/(R)-2-methylmalate dehydratase small subunit: Hipma_0451.
Step 3: 2-Methylmaleate => D-erythro-3-Methylmalate. 2-Methylmaleate + H2O <=> D-erythro-3-Methylmalate (R03898, EC 4.2.1.35). Catalysed by 3-isopropylmalate/(R)-2-methylmalate dehydratase large subunit: Hipma_0450; 3-isopropylmalate/(R)-2-methylmalate dehydratase small subunit: Hipma_0451.
Step 4: D-erythro-3-Methylmalate => 2-Oxobutanoate. 2-Oxobutanoate + CO2 + NADH + H+ <=> D-erythro-3-Methylmalate + NAD+ (R00994, EC 1.1.1.85). Catalysed by 3-isopropylmalate dehydrogenase: Hipma_0452.

Further reactions:
* L-Aspartate => 4-Phospho-L-aspartate. ATP + L-Aspartate <=> ADP + 4-Phospho-L-aspartate (R00480, EC 2.7.2.4). Catalysed by aspartate kinase: Hipma_0032.
* 4-Phospho-L-aspartate => L-Aspartate 4-semialdehyde. L-Aspartate 4-semialdehyde + Orthophosphate + NADP+ <=> 4-Phospho-L-aspartate + NADPH + H+ (R02291, EC 1.2.1.11). Catalysed by aspartate-semialdehyde dehydrogenase: Hipma_1109.
* Links 2-Oxoglutarate + L-Phenylalanine and L-Glutamate + Phenylpyruvate. L-Phenylalanine + 2-Oxoglutarate <=> Phenylpyruvate + L-Glutamate (R00694, EC 2.6.1.1). Catalysed by aspartate aminotransferase: Hipma_1025, Hipma_1397, Hipma_1527.
* Links 2-Oxoglutarate + L-Tyrosine and L-Glutamate + 3-(4-Hydroxyphenyl)pyruvate. L-Tyrosine + 2-Oxoglutarate <=> 3-(4-Hydroxyphenyl)pyruvate + L-Glutamate (R00734, EC 2.6.1.1). Catalysed by aspartate aminotransferase: Hipma_1025, Hipma_1397, Hipma_1527.
* 2-Oxoglutarate => Succinyl-CoA. 2 Reduced ferredoxin + Succinyl-CoA + CO2 + 2 H+ <=> 2 Oxidized ferredoxin + 2-Oxoglutarate + CoA (R01197, EC 1.2.7.11, 1.2.7.3). Catalysed by 2-oxoglutarate/2-oxoacid ferredoxin oxidoreductase subunit alpha: Hipma_1532; 2-oxoglutarate/2-oxoacid ferredoxin oxidoreductase subunit beta: Hipma_1531; 2-oxoglutarate ferredoxin oxidoreductase subunit delta: Hipma_1533; 2-oxoglutarate ferredoxin oxidoreductase subunit gamma: Hipma_1530.
* Pyruvate => Acetyl-CoA. 2 Reduced ferredoxin + Acetyl-CoA + CO2 + 2 H+ <=> 2 Oxidized ferredoxin + Pyruvate + CoA (R01196, EC 1.2.7.1, 1.2.7.11). Catalysed by pyruvate ferredoxin oxidoreductase alpha subunit: Hipma_0589; pyruvate ferredoxin oxidoreductase beta subunit: Hipma_0588; pyruvate ferredoxin oxidoreductase delta subunit: Hipma_0590; pyruvate ferredoxin oxidoreductase gamma subunit: Hipma_0591; 2-oxoglutarate/2-oxoacid ferredoxin oxidoreductase subunit alpha: Hipma_1532; 2-oxoglutarate/2-oxoacid ferredoxin oxidoreductase subunit beta: Hipma_1531; 2-oxoisovalerate/pyruvate ferredoxin oxidoreductase gamma subunit: Hipma_0796.
* 3-Methyl-2-oxobutanoic acid => 2-Methylpropanoyl-CoA. 3-Methyl-2-oxobutanoic acid + CoA + 2 Oxidized ferredoxin <=> 2-Methylpropanoyl-CoA + CO2 + 2 Reduced ferredoxin + H+ (R07160, EC 1.2.7.7). Catalysed by 2-oxoisovalerate ferredoxin oxidoreductase alpha subunit: Hipma_0797; 2-oxoisovalerate ferredoxin oxidoreductase beta subunit: Hipma_0798; 2-oxoisovalerate/pyruvate ferredoxin oxidoreductase gamma subunit: Hipma_0796.
* 2-Oxobutanoate => Propanoyl-CoA. 2 Oxidized ferredoxin + 2-Oxobutanoate + CoA <=> 2 Reduced ferredoxin + Propanoyl-CoA + CO2 + 2 H+ (R01199, EC 1.2.7.1). Catalysed by pyruvate ferredoxin oxidoreductase alpha subunit: Hipma_0589; pyruvate ferredoxin oxidoreductase beta subunit: Hipma_0588; pyruvate ferredoxin oxidoreductase delta subunit: Hipma_0590; pyruvate ferredoxin oxidoreductase gamma subunit: Hipma_0591; 2-oxoisovalerate/pyruvate ferredoxin oxidoreductase gamma subunit: Hipma_0796.
* 2-Oxobutanoate <=> (S)-2-Aminobutanoate. (S)-2-Aminobutanoate + 2-Oxoglutarate <=> 2-Oxobutanoate + L-Glutamate (R10991, EC 2.6.1.42). Catalysed by branched-chain amino acid aminotransferase: Hipma_1577.
* (S)-3-Methyl-2-oxopentanoic acid => (S)-2-Methylbutanoyl-CoA. (S)-3-Methyl-2-oxopentanoic acid + CoA + 2 Oxidized ferredoxin <=> (S)-2-Methylbutanoyl-CoA + CO2 + 2 Reduced ferredoxin + H+ (R08567, EC 1.2.7.7). Catalysed by 2-oxoisovalerate ferredoxin oxidoreductase alpha subunit: Hipma_0797; 2-oxoisovalerate ferredoxin oxidoreductase beta subunit: Hipma_0798; 2-oxoisovalerate/pyruvate ferredoxin oxidoreductase gamma subunit: Hipma_0796.
* Oxaloacetate <=> L-Aspartate. L-Aspartate + 2-Oxoglutarate <=> Oxaloacetate + L-Glutamate (R00355, EC 2.6.1.1). Catalysed by aspartate aminotransferase: Hipma_1025, Hipma_1397, Hipma_1527.
* alpha-Isopropylmalate => (2R,3S)-3-Isopropylmalate. (2R,3S)-3-Isopropylmalate <=> alpha-Isopropylmalate (R10170, EC 4.2.1.33). Catalysed by 3-isopropylmalate/(R)-2-methylmalate dehydratase large subunit: Hipma_0450; 3-isopropylmalate/(R)-2-methylmalate dehydratase small subunit: Hipma_0451.
* (2R,3S)-3-Isopropylmalate => 4-Methyl-2-oxopentanoate. (2R,3S)-3-Isopropylmalate + NAD+ <=> 4-Methyl-2-oxopentanoate + CO2 + NADH + H+ (R10052, EC 1.1.1.85). Catalysed by 3-isopropylmalate dehydrogenase: Hipma_0452.
* 4-Methyl-2-oxopentanoate <=> L-Leucine. L-Leucine + 2-Oxoglutarate <=> 4-Methyl-2-oxopentanoate + L-Glutamate (R01090, EC 2.6.1.42). Catalysed by branched-chain amino acid aminotransferase: Hipma_1577.
* 4-Methyl-2-oxopentanoate => 3-Methylbutanoyl-CoA. 4-Methyl-2-oxopentanoate + CoA + 2 Oxidized ferredoxin <=> 3-Methylbutanoyl-CoA + CO2 + 2 Reduced ferredoxin + H+ (R08566, EC 1.2.7.7). Catalysed by 2-oxoisovalerate ferredoxin oxidoreductase alpha subunit: Hipma_0797; 2-oxoisovalerate ferredoxin oxidoreductase beta subunit: Hipma_0798; 2-oxoisovalerate/pyruvate ferredoxin oxidoreductase gamma subunit: Hipma_0796.
* 2-(2'-Methylthio)ethylmalic acid <=> 3-(2'-Methylthio)ethylmalic acid (R08620, EC 4.2.1.170). Catalysed by 3-isopropylmalate/(R)-2-methylmalate dehydratase large subunit: Hipma_0450.
* Links 2-Oxo-5-methylthiopentanoic acid and Homomethionine. 2-Oxo-5-methylthiopentanoic acid + L-Amino acid <=> Homomethionine + 2-Oxo acid (R08622, EC 2.6.1.-). Catalysed by branched-chain amino acid aminotransferase: Hipma_1577.
* 2-(3'-Methylthio)propylmalic acid <=> 3-(3'-Methylthio)propylmalic acid (R08624, EC 4.2.1.170). Catalysed by 3-isopropylmalate/(R)-2-methylmalate dehydratase large subunit: Hipma_0450.
* Links 2-Oxo-6-methylthiohexanoic acid and Dihomomethionine. 2-Oxo-6-methylthiohexanoic acid + L-Amino acid <=> Dihomomethionine + 2-Oxo acid (R08626, EC 2.6.1.-). Catalysed by branched-chain amino acid aminotransferase: Hipma_1577.
* 2-(4'-Methylthio)butylmalic acid <=> 3-(4'-Methylthio)butylmalic acid (R08628, EC 4.2.1.170). Catalysed by 3-isopropylmalate/(R)-2-methylmalate dehydratase large subunit: Hipma_0450.
* 2-(5'-Methylthio)pentylmalic acid <=> 3-(5'-Methylthio)pentylmalic acid (R08634, EC 4.2.1.170). Catalysed by 3-isopropylmalate/(R)-2-methylmalate dehydratase large subunit: Hipma_0450.
* 2-(6'-Methylthio)hexylmalic acid <=> 3-(6'-Methylthio)hexylmalic acid (R08641, EC 4.2.1.170). Catalysed by 3-isopropylmalate/(R)-2-methylmalate dehydratase large subunit: Hipma_0450.
* 2-(7'-Methylthio)heptylmalic acid <=> 3-(7'-Methylthio)heptylmalic acid (R08645, EC 4.2.1.170). Catalysed by 3-isopropylmalate/(R)-2-methylmalate dehydratase large subunit: Hipma_0450.

Modules complete in this genome:
* Valine/isoleucine biosynthesis, pyruvate => valine / 2-oxobutanoate => isoleucine (M00019)
* Ornithine biosynthesis, glutamate => ornithine (M00028)
* Citrate cycle, first carbon oxidation, oxaloacetate => 2-oxoglutarate (M00010)
* Citrate cycle, second carbon oxidation, 2-oxoglutarate => oxaloacetate (M00011)
* Leucine biosynthesis, 2-oxoisovalerate => 2-oxoisocaproate (M00432)
* Pyruvate oxidation, pyruvate => acetyl-CoA (M00307)
